Model Exported from COBRA Toolbox (emilpaulitz/PCM): MetaCyc:thiazole component of thiamine diphosphate biosynthesis III
Organism: an organism or community that the file does not name
4 reactions and 1 gene.

reaction | equation | compartment | EC | gene rule | PMID
NAD+:glycine ADP-D-ribosyltransferase (dehydroalanine-producing) | Glycine + H+, proton + [Protein]-L-cysteine + Nicotinamide adenine dinucleotide + 1.22095 prot_Q38814 -> 3 H2O, water + Nicotinamide + ADP-5-ethyl-4-methylthiazole-2-carboxylate + [Protein]-dehydroalanine | chloroplast | 2.4.2.60 | At5g54770 | -
R10711 | H2O, water + ADP-5-ethyl-4-methylthiazole-2-carboxylate + 1.21148 prot_Q38814 -> Adenosine 5-monophosphate + 2 H+, proton + 2-(2-Carboxy-4-methylthiazol-5-yl)ethyl phosphate | chloroplast | - | At5g54770 | -
(reversible) | Adenosine 5-monophosphate + 2 H+, proton + 2-(2-Carboxy-4-methylthiazol-5-yl)ethyl phosphate + 0.730471 prot_Q38814 -> H2O, water + ADP-5-ethyl-4-methylthiazole-2-carboxylate | chloroplast | - | At5g54770 | -
unknown reaction; added to make thiamine phostphate biosynthesis possible | H+, proton + [Protein]-dehydroalanine + Hydrosulfide + 0.446751 prot_standard -> [Protein]-L-cysteine | chloroplast | - | - | -